Pathway: O-Antigen repeat unit biosynthesis - Corynebacterium ulcerans 210931
KEGG pathway cuq00542
Organism: Corynebacterium ulcerans 210931 (Prokaryotes > Bacteria > Actinomycetota > Corynebacterium)
Genes are placed on KEGG's reference pathway by orthology. The organism may not use every step.
Class: Metabolism > Glycan biosynthesis and metabolism

O-antigen is a repetitive glycan polymer synthesized as the most variable part in the lipopolysaccharide (LPS) biosynthesis (map00541). Structural diversity of O-antigen repeat units results from genetic diversity as summarized here for completely sequenced Escherichia coli genomes, many of which are for pathogenic strains.

## Genes
- rfe (Cul210931_0891): Undecaprenyl-phosphate alpha-N-acetylglucosaminyl 1-phosphate transferase [K02851; EC 2.7.8.33, 2.7.8.35]
